One subsystem of SoFBA (taritkonuntakiet/dphil-fba-models), a genome-scale metabolic model of an organism or community that the file does not name: 16 reactions and 4 genes.

reaction | equation | compartment | EC | gene rule | PMID
RXN-9520:3-hydroxydecanoyl-[acyl-carrier protein] dehydratase | R 3 hydroxyhexanoyl ACPs -> Hex 2 enoyl ACPs + WATER | compartment p | 4.2.1.59 | - | -
4.2.1.59-RXN:3-hydroxyoctanoyl-[acyl-carrier protein] dehydratase | 3 Hydroxy octanoyl ACPs -> 2 Octenoyl ACPs + WATER | compartment p | 4.2.1.59 | - | -
RXN-9655:NIL | Beta hydroxydecanoyl ACPs -> Trans D2 decenoyl ACPs + WATER | compartment p | 4.2.1.59 | - | -
4.2.1.58-RXN:Crotonoyl-[acyl-carrier protein] hydratase | Beta 3 hydroxybutyryl ACPs <-> Crotonyl_ACPs + WATER | compartment p | 4.2.1.58 | - | -
RXN-9533:3-hydroxyoctanoyl-[acyl-carrier protein] dehydratase | R 3 hydroxydodecanoyl ACPs -> WATER + Dodec 2 enoyl ACPs | compartment p | 4.2.1.59 | - | -
4.2.1.61-RXN:a 3-hydroxypalmitoyl-[acyl-carrier protein] dehydratase | R 3 Hydroxypalmitoyl ACPs -> WATER + 2 Hexadecenoyl ACPs | compartment p | 4.2.1.61 | - | -
RXN-9549:NIL | WATER + Palmitoyl_ACPs -> ACP + PALMITATE + PROTON | compartment p | 3.1.2.14 | (SOLYC05G008570.1) or (SOLYC12G006930.1) or (SOLYC06G083380.2) or (SOLYC03G097390.2) | -
RXN-9537:3-hydroxyoctanoyl-[acyl-carrier protein] dehydratase | R 3 hydroxymyristoyl ACPs -> Tetradec 2 enoyl ACPs + WATER | compartment p | 4.2.1.59 | - | -
RXN-9520:3-hydroxydecanoyl-[acyl-carrier protein] dehydratase | R 3 hydroxyhexanoyl ACPs -> WATER + Hex 2 enoyl ACPs | compartment p | 4.2.1.59 | - | -
4.2.1.59-RXN:3-hydroxyoctanoyl-[acyl-carrier protein] dehydratase | 3 Hydroxy octanoyl ACPs -> 2 Octenoyl ACPs + WATER | compartment p | 4.2.1.59 | - | -
RXN-9655:NIL | Beta hydroxydecanoyl ACPs -> WATER + Trans D2 decenoyl ACPs | compartment p | 4.2.1.59 | - | -
4.2.1.58-RXN:Crotonoyl-[acyl-carrier protein] hydratase | Beta 3 hydroxybutyryl ACPs <-> Crotonyl_ACPs + WATER | compartment p | 4.2.1.58 | - | -
RXN-9533:3-hydroxyoctanoyl-[acyl-carrier protein] dehydratase | R 3 hydroxydodecanoyl ACPs -> WATER + Dodec 2 enoyl ACPs | compartment p | 4.2.1.59 | - | -
4.2.1.61-RXN:a 3-hydroxypalmitoyl-[acyl-carrier protein] dehydratase | R 3 Hydroxypalmitoyl ACPs -> 2 Hexadecenoyl ACPs + WATER | compartment p | 4.2.1.61 | - | -
RXN-9549:NIL | Palmitoyl_ACPs + WATER -> PROTON + ACP + PALMITATE | compartment p | 3.1.2.14 | (SOLYC05G008570.1) or (SOLYC12G006930.1) or (SOLYC06G083380.2) or (SOLYC03G097390.2) | -
RXN-9537:3-hydroxyoctanoyl-[acyl-carrier protein] dehydratase | R 3 hydroxymyristoyl ACPs -> Tetradec 2 enoyl ACPs + WATER | compartment p | 4.2.1.59 | - | -

Subsystem: palmitate biosynthesis II (bacteria and plants)